One subsystem of ecoli_k12-draft (kshitijtandon/fisabio-gapseq-workshop), a genome-scale metabolic model of an organism or community that the file does not name: 7 reactions and 2 genes.

reaction | equation | compartment | EC | gene rule | PMID
deoxycholoyl-CoA hydrolase | H2O + Deoxycholoyl-CoA → 2 H+ + CoA + Deoxycholate | cytosol | 2.8.3.25, 3.1.2.26 | NP_416872.4 | -
BAI3OXO-OXRED-RXN | NAD + 3-dehydrocholoyl-CoA → H+ + NADH + 3-dehydro-delta4-choloyl-CoA | cytosol | 1.3.1.115 | NP_417552.1 | -
3-oxocholoyl-CoA 4-desaturase | NAD + 3-dehydrochenodeoxycholoyl-CoA ⇌ H+ + NADH + 7alpha-hydroxy-3-oxochol-4-en-24-oyl-CoA | cytosol | 1.3.1.115 | NP_417552.1 | -
bile acid CoA-transferase | H+ + Cholate + 12alpha-hydroxy-3-oxochol-4,6-dien-24-oyl-CoA → Choloyl-CoA + 12alpha-Hydroxy-3-oxochola-4,6-dienoate | cytosol | 2.8.3.25, 3.1.2.26 | NP_416872.4 | -
3-dehydro-bile acid Δ4,6-reductase | H+ + NADH + 12alpha-Hydroxy-3-oxochola-4,6-dienoate → NAD + 12-alpha-hydroxy-3 oxochol-4-enoate | cytosol | 1.3.1.116 | NP_417552.1 | -
bile acid CoA-transferase | H+ + Chenodiol + 3-oxo-delta4,6-7-deoxy-chenodeoxycholoyl-CoA → Chenodeoxycholoyl-CoA + 3-oxochol-4,6-dienoate-c0 | cytosol | 2.8.3.25, 3.1.2.26 | NP_416872.4 | -
3-dehydro-bile acid Δ4,6-reductase | H+ + NADH + 3-oxochol-4,6-dienoate-c0 → NAD + 3-oxochol-4-en-24-oate-c0 | cytosol | 1.3.1.116 | NP_417552.1 | -

Genes: NP_416872.4, NP_417552.1

Subsystem: BAI-PWY